Reactions with no subsystem in an organism or community that the file does not name (part 2 of 2)
Subsystem of iCBI665 (TrinhLab/ctherm-gem), a genome-scale metabolic model of an organism or community that the file does not name. It holds 197 reactions and 224 genes.

73. Nalpha beta alanyl L histidine hydrolase
   H2O + L-Carnosine <=> beta-Alanine + L-Histidine  (cytosol_0)
   Genes: CLO1313_RS03625_CDS_1

74. UDP glucuronate 5 epimerase
   UDPglucuronate <=> UDP-L-iduronate  (cytosol_0)
   Genes: CLO1313_RS10115_CDS_1 or CLO1313_RS04570_CDS_1

75. 2 Dehydro 3 deoxy D gluconate NAD plus 5 oxidoreductase
   NAD + 2-keto-3-deoxygluconate <=> NADH + H+ + 2,5-Diketo-3-deoxy-D-gluconate  (cytosol_0)
   Genes: CLO1313_RS04200_CDS_1

76. S Adenosyl L methionine caffeoyl CoA 3 O methyltransferase
   S-Adenosyl-L-methionine + Caffeoyl-CoA <=> S-Adenosyl-homocysteine + H+ + Feruloyl-CoA  (cytosol_0)
   Genes: CLO1313_RS06135_CDS_1

77. S adenosyl L methionine caffeoyl CoA 3 O methyltransferase
   S-Adenosyl-L-methionine + 5-Hydroxyferuloyl-CoA <=> S-Adenosyl-homocysteine + 2 H+ + Sinapoyl-CoA  (cytosol_0)
   Genes: CLO1313_RS06135_CDS_1

78. S 3 Hydroxybutanoyl CoA NADP plus oxidoreductase
   NADP + 3-Hydroxybutanoyl-CoA <=> NADPH + 2 H+ + Acetoacetyl-CoA  (cytosol_0)
   Genes: CLO1313_RS06515_CDS_1

79. CustomReaction
   NAD + H+ + 2 rdxr <=> NADH + 2 rdxo  (cytosol_0)
   Genes: CLO1313_RS10295_CDS_1

80. diphosphate D fructose 6 phosphate 1 phosphotransferase
   PPi + D-fructose-6-phosphate => Phosphate + H+ + D-fructose-1,6-bisphosphate  (cytosol_0)
   Genes: CLO1313_RS05090_CDS_1 or CLO1313_RS09485_CDS_1 or CLO1313_RS05115_CDS_1 or CLO1313_RS05100_CDS_1

81. meso 2 6 diaminoheptanedioate NADP plus oxidoreductase deaminating
   NADPH + NH3 + H+ + L-2-Amino-6-oxopimelate => H2O + NADP + meso-2,6-Diaminopimelate  (cytosol_0)
   Genes: CLO1313_RS06575_CDS_1

82. CustomReaction
   3 H+ + Siroheme <=> Fe2+ + Sirochlorin  (cytosol_0)
   Genes: CLO1313_RS00580_CDS_1

83. R Butane 2 3 diol NAD plus oxidoreductase
   NADH + H+ + ACTN => NAD + BDOH  (cytosol_0)
   Genes: unknown gene

84. ATP nicotinamide nucleotide adenylyltransferase
   ATP + Nicotinate ribonucleotide => PPi + Deamido-NAD  (cytosol_0)
   Genes: CLO1313_RS05180_CDS_1

85. L Histidinol NAD plus oxidoreductase
   NAD + L-Histidinol => NADH + H+ + L-Histidinal  (cytosol_0)
   Genes: CLO1313_RS02135_CDS_1

86. L histidinal NAD plus oxidoreductase
   H2O + NAD + L-Histidinal => NADH + 2 H+ + L-Histidine  (cytosol_0)
   Genes: CLO1313_RS02135_CDS_1

87. Cephalosporin C acetylhdrolase
   H2O + Cephalosporin C => Acetate + H+ + Deacetylcephalosporin C  (cytosol_0)
   Genes: CLO1313_RS03130_CDS_1

88. R03157
   ATP + CoA + H+ + Hydracrylic acid => ADP + Phosphate + 3-Hydroxypropanoyl-CoA  (cytosol_0)
   Genes: CLO1313_RS10635_CDS_1 or CLO1313_RS10090_CDS_1 or CLO1313_RS03505_CDS_1 or CLO1313_RS13085_CDS_1

89. UDP N acetylmuramate NADP plus oxidoreductase
   NADH + H+ + UDP-N-acetylglucosamine enolpyruvate => NAD + UDP-MurNAc  (cytosol_0)
   Genes: CLO1313_RS10735_CDS_1

90. CustomReaction
   2 S-Adenosyl-L-methionine + UroporphyrinogenIII => 2 S-Adenosyl-homocysteine + 2 H+ + Sirohydrochlorin  (cytosol_0)
   Genes: CLO1313_RS00590_CDS_1

91. CTP D Tagatose 6 phosphate 1 phosphotransferase
   CTP + D-Tagatose 6-phosphate => H+ + CDP + D-Tagatose 1,6-biphosphate  (cytosol_0)
   Genes: CLO1313_RS05090_CDS_1 or CLO1313_RS09485_CDS_1

92. UTP D Tagatose 6 phosphate 1 phosphotransferase
   UTP + D-Tagatose 6-phosphate => UDP + H+ + D-Tagatose 1,6-biphosphate  (cytosol_0)
   Genes: CLO1313_RS05090_CDS_1 or CLO1313_RS09485_CDS_1

93. ITP D Tagatose 6 phosphate 1 phosphotransferase
   ITP + D-Tagatose 6-phosphate => H+ + IDP + D-Tagatose 1,6-biphosphate  (cytosol_0)
   Genes: CLO1313_RS05090_CDS_1 or CLO1313_RS09485_CDS_1

94. 4 Trimethylammoniobutanal NAD plus 1 oxidoreductase
   H2O + NAD + 4-Trimethylammoniobutanal => NADH + 2 H+ + gamma-butyrobetaine  (cytosol_0)
   Genes: CLO1313_RS14795_CDS_1

95. beta D Galactosyl 1 4 beta D glucosylceramide galactohydrolase
   H2O + LacCer <=> Galactose + Glucocerebroside  (cytosol_0)
   Genes: CLO1313_RS14535_CDS_1

96. CDP 4 dehydro 3 6 dideoxy D glucose NADP plus 3 oxydoreductase
   NADPH + H+ + CDP-4-dehydro-6-deoxy-D-glucose => H2O + NADP + CDP-4-dehydro-3,6-dideoxy-D-glucose  (cytosol_0)
   Genes: CLO1313_RS00755_CDS_1

97. CustomReaction
   Citramalate <=> H2O + Citraconate  (cytosol_0)
   Genes: CLO1313_RS14655_CDS_1 or CLO1313_RS14650_CDS_1

98. R03937
   H2O + Glutaconyl-1-CoA <=> 2-Hydroxyglutaryl-CoA  (cytosol_0)
   Genes: CLO1313_RS15230_CDS_1 or CLO1313_RS01215_CDS_1 or CLO1313_RS14765_CDS_1 or CLO1313_RS03370_CDS_1

99. CustomReaction
   NAD => NADH + H+  (cytosol_0)
   Genes: CLO1313_RS00580_CDS_1

100. N Acetylmuramoyl Ala amidohydrolase
   H2O + N-Acetylmuramoyl-Ala => L-Alanine + N-Acetylmuramate  (cytosol_0)
   Genes: CLO1313_RS12060_CDS_1 or CLO1313_RS05990_CDS_1 or CLO1313_RS12550_CDS_1 or CLO1313_RS06095_CDS_1 or CLO1313_RS10375_CDS_1 or CLO1313_RS13325_CDS_1 or CLO1313_RS00245_CDS_1

101. CTP N glycoloylneuraminate cytidylyltransferase
   CTP + NeuNGc => PPi + H+ + CMP-NeuNGc  (cytosol_0)
   Genes: CLO1313_RS01160_CDS_1

102. 2 Amino 4 hydroxy 6 erythro 1 2 3 trihydroxypropyl dihydropteridine triphosphate hydrolase
   H2O + 7,8-Dihydroneopterin 3'-triphosphate => 2,5-Diamino-6-(5'-triphosphoryl-3',4'-trihydroxy-2'-oxopentyl)- amino-4-oxopyrimidine  (cytosol_0)
   Genes: CLO1313_RS14615_CDS_1

103. CustomReaction
   H2O + 3-Ketolactose <=> D-Glucose + 3-Keto-beta-D-galactose  (cytosol_0)
   Genes: CLO1313_RS14535_CDS_1

104. CustomReaction
   D-Glucose + GTP => GDP + H+ + D-glucose-6-phosphate  (cytosol_0)
   Genes: CLO1313_RS02480_CDS_1 or CLO1313_RS09260_CDS_1

105. CustomReaction
   D-Glucose =>  (cytosol_0)
   Genes: unknown gene

106. 5 Hydroxyindoleacetaldehyde NAD plus oxidoreductase
   H2O + NAD + 5-Hydroxyindoleacetaldehyde <=> NADH + 2 H+ + 5-Hydroxyindoleacetate  (cytosol_0)
   Genes: CLO1313_RS14795_CDS_1

107. Hexadecanoyl acyl carrier protein malonyl CoA C acyltransferasedecarboxylating oxoacyl and enoyl reducing
   NAD + hexadecanoyl-acp <=> NADH + H+ + (2E)-Hexadecenoyl-[acp]  (cytosol_0)
   Genes: CLO1313_RS03725_CDS_1

108. R05078
   Parapyruvate <=> H2O + 4-Methylene-2-oxoglutarate  (cytosol_0)
   Genes: CLO1313_RS15230_CDS_1 or CLO1313_RS01215_CDS_1 or CLO1313_RS14765_CDS_1

109. R05420
   H2O + 4-Sulfolactone <=> H+ + Sulfite + Maleylacetate  (cytosol_0)
   Genes: CLO1313_RS05460_CDS_1

110. hydrogen sulfide NADP plus oxidoreductase
   3 NADPH + 3 H+ + Sulfite => 3 H2O + 3 NADP + H2S  (cytosol_0)
   Genes: CLO1313_RS13285_CDS_1 or CLO1313_RS13290_CDS_1 or CLO1313_RS13385_CDS_1

111. R05601
   H2O + 6-Carboxyhex-2-enoyl-CoA <=> 3-Hydroxypimelyl-CoA  (cytosol_0)
   Genes: CLO1313_RS15230_CDS_1 or CLO1313_RS01215_CDS_1 or CLO1313_RS14765_CDS_1

112. rxn03881
   H2O + 6-Hydroxycyclohex-1-enecarbonyl-CoA <=> 2,6-Dihydroxycyclohexane-1-carboxyl-CoA  (cytosol_0)
   Genes: CLO1313_RS15230_CDS_1 or CLO1313_RS01215_CDS_1 or CLO1313_RS14765_CDS_1

113. CustomReaction
   1-4-Dihydroxy-2-naphthoate + Farnesylfarnesylgeraniol => CO2 + PPi + 2dmmq7  (cytosol_0)
   Genes: CLO1313_RS03015_CDS_1

114. perillic acid CoA ligase ADP forming
   ATP + CoA + H+ + Perillic acid => ADP + Phosphate + Perillyl-CoA  (cytosol_0)
   Genes: CLO1313_RS10635_CDS_1 or CLO1313_RS10090_CDS_1 or CLO1313_RS03505_CDS_1 or CLO1313_RS13085_CDS_1

115. 2 hydroxy 4 isopropenylcyclohexane 1 carboxyl CoA hydro lyase
   H2O + Perillyl-CoA <=> 2-Hydroxy-4-isopropenylcyclohexane-1-carboxyl-CoA  (cytosol_0)
   Genes: CLO1313_RS15230_CDS_1 or CLO1313_RS01215_CDS_1 or CLO1313_RS14765_CDS_1

116. CustomReaction
   ATP + CoA + H+ + (3R)-3-Isopropenyl-6-oxoheptanoate => ADP + Phosphate + (3R)-3-Isopropenyl-6-oxoheptanoyl-CoA  (cytosol_0)
   Genes: CLO1313_RS10635_CDS_1 or CLO1313_RS10090_CDS_1 or CLO1313_RS03505_CDS_1 or CLO1313_RS13085_CDS_1

117. cis 2 Methyl 5 isopropylhexa 2 5 dienoate CoA ligase
   ATP + CoA + cis-2-Methyl-5-isopropylhexa-2,5-dienoic acid => PPi + AMP + cis-2-Methyl-5-isopropylhexa-2,5-dienoyl-CoA  (cytosol_0)
   Genes: CLO1313_RS10635_CDS_1 or CLO1313_RS10090_CDS_1 or CLO1313_RS03505_CDS_1 or CLO1313_RS13085_CDS_1

118. trans 2 Methyl 5 isopropylhexa 2 5 dienoate CoA ligase
   ATP + CoA + trans-2-Methyl-5-isopropylhexa-2,5-dienoic acid => PPi + AMP + trans-2-Methyl-5-isopropylhexa-2,5-dienoyl-CoA  (cytosol_0)
   Genes: CLO1313_RS10635_CDS_1 or CLO1313_RS10090_CDS_1 or CLO1313_RS03505_CDS_1 or CLO1313_RS13085_CDS_1

119. CustomReaction
   ATP + CoA + (3R)-3-Isopropenyl-6-oxoheptanoate => H2O + PPi + AMP + (3R)-3-Isopropenyl-6-oxoheptanoyl-CoA  (cytosol_0)
   Genes: CLO1313_RS10635_CDS_1 or CLO1313_RS10090_CDS_1 or CLO1313_RS03505_CDS_1 or CLO1313_RS13085_CDS_1

120. R06729
   H2O + Methyl ecgonine => H+ + Methanol + Ecgonine  (cytosol_0)
   Genes: CLO1313_RS05460_CDS_1

121. CustomReaction
   ATP + CoA + Pseudoecgonine => PPi + AMP + Pseudoecgonyl-CoA  (cytosol_0)
   Genes: CLO1313_RS10635_CDS_1 or CLO1313_RS10090_CDS_1 or CLO1313_RS03505_CDS_1 or CLO1313_RS13085_CDS_1

122. L quinate NADP plus 3 oxidoreductase
   NADPH + H+ + 5-Dehydroquinate => NADP + Quinate  (cytosol_0)
   Genes: CLO1313_RS06920_CDS_1

123. shikimate NAD plus 3 oxidoreductase
   NADH + H+ + 3-Dehydroshikimate => NAD + Shikimate  (cytosol_0)
   Genes: CLO1313_RS06920_CDS_1

124. R06885
   1,2-Bis(4-hydroxyphenyl)-2-propanol <=> H2O + 4,4'-Dihydroxy-alpha-methylstilbene  (cytosol_0)
   Genes: CLO1313_RS15230_CDS_1 or CLO1313_RS01215_CDS_1 or CLO1313_RS14765_CDS_1

125. R06894
   H2O + 2 NAD + UDP-N-acetyl-D-galactosamine <=> 2 NADH + 3 H+ + UDP-N-acetyl-D-galactosaminuronic acid  (cytosol_0)
   Genes: CLO1313_RS15260_CDS_1

126. R06906
   H2O + Naphthyl-2-methylene-succinyl-CoA <=> Naphthyl-2-hydroxymethyl-succinyl CoA  (cytosol_0)
   Genes: CLO1313_RS15230_CDS_1 or CLO1313_RS01215_CDS_1 or CLO1313_RS14765_CDS_1

127. R06913
   H2O + 2-Hydroxy-3-methylbenzalpyruvate => Pyruvate + 3-Methylsalicylaldehyde  (cytosol_0)
   Genes: CLO1313_RS15230_CDS_1 or CLO1313_RS01215_CDS_1 or CLO1313_RS14765_CDS_1

128. 1 hydroxymethylnaphthalene NAD plus oxidoreductase
   NAD + 1-Naphthalenemethanol <=> NADH + H+ + 1-Naphthaldehyde  (cytosol_0)
   Genes: CLO1313_RS09095_CDS_1

129. R06923
   H2O + 2-Hydroxy-3-carboxybenzalpyruvate => Pyruvate + 3-Formylsalicylic acid  (cytosol_0)
   Genes: CLO1313_RS15230_CDS_1 or CLO1313_RS01215_CDS_1 or CLO1313_RS14765_CDS_1

130. 2 naphthylmethanol NAD plus oxidoreductase
   NAD + (2-Naphthyl)methanol <=> NADH + H+ + 2-Naphthaldehyde  (cytosol_0)
   Genes: CLO1313_RS09095_CDS_1

131. R06934
   H2O + 2-Hydroxy-4-hydroxymethylbenzalpyruvate => Pyruvate + 4-Hydroxymethylsalicylaldehyde  (cytosol_0)
   Genes: CLO1313_RS15230_CDS_1 or CLO1313_RS01215_CDS_1 or CLO1313_RS14765_CDS_1

132. 3S 3 hydroxyacyl CoA hydro lyase
   H2O + 5-Carboxy-2-pentenoyl-CoA <=> H+ + (3S)-3-Hydroxyadipyl-CoA  (cytosol_0)
   Genes: CLO1313_RS11745_CDS_1

133. R06944
   ATP + CoA + Adipate => PPi + AMP + Adipyl-CoA  (cytosol_0)
   Genes: CLO1313_RS10635_CDS_1 or CLO1313_RS10090_CDS_1 or CLO1313_RS03505_CDS_1 or CLO1313_RS13085_CDS_1

134. CustomReaction
   ATP + C-terminal Gly-Gly residue => PPi + Adenylated-ThiS-Proteins  (cytosol_0)
   Genes: CLO1313_RS08215_CDS_1 or CLO1313_RS00645_CDS_1

135. CustomReaction
   L-Cysteine + -Cys- => L-Alanine + 3-disulfanylalanine residue  (cytosol_0)
   Genes: CLO1313_RS07595_CDS_1 or CLO1313_RS05835_CDS_1

136. CustomReaction
   hexadecanoyl-acp + Malonyl-acyl-carrierprotein- => CO2 + ACP + 3-Oxostearoyl-[acp]  (cytosol_0)
   Genes: CLO1313_RS06525_CDS_1 or CLO1313_RS10625_CDS_1 or CLO1313_RS06505_CDS_1 or CLO1313_RS10640_CDS_1 or CLO1313_RS10650_CDS_1

137. CustomReaction
   NADPH + 2 H+ + 3-Oxostearoyl-[acp] <=> NADP + R-3-Hydroxyoctadecanoyl-acyl-carrierprotein-  (cytosol_0)
   Genes: CLO1313_RS06515_CDS_1 or CLO1313_RS11540_CDS_1

138. CustomReaction
   NADH + trans-octadec-2-enoyl-[acyl-carrier protein] <=> NAD + Stearoyl-[acyl-carrier protein]  (cytosol_0)
   Genes: CLO1313_RS03725_CDS_1

139. R07828
   ATP + CoA + H+ + Cyclopropanecarboxylate => ADP + Phosphate + Cyclopropanecarboxyl-CoA  (cytosol_0)
   Genes: CLO1313_RS10635_CDS_1 or CLO1313_RS10090_CDS_1 or CLO1313_RS03505_CDS_1 or CLO1313_RS13085_CDS_1

140. GTP GTP guanylyltransferase
   2 GTP <=> 2 PPi + 2 H+ + cdiGMP  (cytosol_0)
   Genes: CLO1313_RS04985_CDS_1 or CLO1313_RS14485_CDS_1 or CLO1313_RS07105_CDS_1 or CLO1313_RS12555_CDS_1 or CLO1313_RS06790_CDS_1 or CLO1313_RS09895_CDS_1 or CLO1313_RS10590_CDS_1 or CLO1313_RS10655_CDS_1

141. 3 hydroxy 5 methylhex 4 enoyl CoA hydro lyase
   H2O + (2E)-5-Methylhexa-2,4-dienoyl-CoA <=> 3-Hydroxy-5-methylhex-4-enoyl-CoA  (cytosol_0)
   Genes: CLO1313_RS11745_CDS_1

142. ATP 5 fluorouridine 5 phosphotransferase
   ATP + 5-Fluorouridine => ADP + 5-Fluorouridine monophosphate  (cytosol_0)
   Genes: CLO1313_RS09560_CDS_1

143. D ribose pyranase
   Ribose <=> beta-D-Ribofuranose  (cytosol_0)
   Genes: CLO1313_RS09235_CDS_1

144. CustomReaction
   4hp4hob + H2O <=> H+ + 4-Hydroxybenzoate + Quinol  (cytosol_0)
   Genes: CLO1313_RS05460_CDS_1

145. CustomReaction
   ATP + 2 CTP + tRNA-precursors => 3 PPi + a tRNA containing a 3' CCA end  (cytosol_0)
   Genes: CLO1313_RS04405_CDS_1 or CLO1313_RS07765_CDS_1

146. CustomReaction
   CTP + tRNA-precursors => PPi + H+ + trnacyt  (cytosol_0)
   Genes: CLO1313_RS04405_CDS_1 or CLO1313_RS07765_CDS_1

147. CustomReaction
   CTP + H+ + trnacyt => 6 H2O + PPi + trnacc  (cytosol_0)
   Genes: CLO1313_RS04405_CDS_1 or CLO1313_RS07765_CDS_1

148. CustomReaction
   6 H2O + ATP + trnacc => PPi + a tRNA containing a 3' CCA end  (cytosol_0)
   Genes: CLO1313_RS04405_CDS_1 or CLO1313_RS07765_CDS_1

149. S S butane 2 3 diol NAD plus oxidoreductase
   NADH + H+ + ACTN => NAD + (S,S)-2,3-Butanediol  (cytosol_0)
   Genes: unknown gene

150. GTP 3 phospho D glycerate 1 phosphotransferase
   GDP + 1,3-Bisphospho-D-glycerate => GTP + 3-Phosphoglycerate  (cytosol_0)
   Genes: CLO1313_RS10610_CDS_1

151. Fe2 plus NAD plus oxidoreductase
   NADH + 2 fe3 => NAD + H+ + 2 Fe2+  (cytosol_0)
   Genes: unknown gene

152. L phenylalanine ammonia lyase trans cinnamate forming
   L-Phenylalanine => NH3 + (E)-Cinnamate  (cytosol_0)
   Genes: unknown gene

153. phenylpropanoate NAD plus delta2 oxidoreductase
   NADH + H+ + (E)-Cinnamate <=> NAD + Phenylpropanoate  (cytosol_0)
   Genes: CLO1313_RS02780_CDS_1

154. CustomReaction
   NAD + 2 L-Cysteine <=> NADH + H+ + L-Cystine  (cytosol_0)
   Genes: unknown gene

155. Oleoyl acyl carrier protein hydrolase
   H2O + hexadecanoyl-acp => H+ + Palmitate + ACP  (cytosol_0)
   Genes: unknown gene

156. CustomReaction
   NADP + (R)-1,2-Propanediol <=> NADPH + H+ + L-Lactaldehyde  (cytosol_0)
   Genes: unknown gene

157. CustomReaction
   (R)-1,2-Propanediol => H2O + Propanal  (cytosol_0)
   Genes: unknown gene

158. CustomReaction
   ATP + L-Fucose => ADP + H+ + L-Fuculose1-phosphate  (cytosol_0)
   Genes: unknown gene

159. CustomReaction
   GTP + L-Fuculose1-phosphate => PPi + GDP-L-fucose  (cytosol_0)
   Genes: unknown gene

160. 1 5 phospho D ribosyl 5 amino 4 imidazolecarboxylate carboxy lyase
   CO2 + AIR => H+ + 5'-Phosphoribosyl-4-carboxy-5-aminoimidazole  (cytosol_0)
   Genes: CLO1313_RS09365_CDS_1 or CLO1313_RS05140_CDS_1

161. CustomReaction
   H+ + Undecaprenyl-diphospho-N-acetylmuramoyl-(N-acetylglucosamine)-L-alanyl-D-isoglutaminyl-L-lysyl-D-alanyl-D-alanine + Glycyl-tRNA(Gly) => tRNA(Gly) + Und-PP-MurNAc-(GlcNAc)-L-Ala-D-isoglutaminyl-L-Lys-(Gly)-D-Ala-D-Ala  (cytosol_0)
   Genes: unknown gene

162. CustomReaction
   2 H+ + Undecaprenyl-diphospho-N-acetylmuramoyl-(N-acetylglucosamine)-L-alanyl-gamma-D-glutamyl-L-lysyl-D-alanyl-D-alanine + L-Alanyl-tRNA => tRNA(Ala) + Undecaprenyl-diphospho-N-acetylmuramoyl-(N-acetylglucosamine)-L-alanyl-gamma-D-glutamyl-L-lysyl-(L-alanyl)-D-alanyl-D-alanine  (cytosol_0)
   Genes: unknown gene

163. CustomReaction
   Undecaprenyl-diphospho-N-acetylmuramoyl--N-acetylglucosamine-L-ala-D-glu-meso-2-6-diaminopimeloyl-D-ala-D-ala => Bactoprenyl diphosphate + peptido_BS  (cytosol_0)
   Genes: unknown gene

164. undecaprenyl diphosphate phosphohydrolase
   H2O + Bactoprenyl diphosphate => Phosphate + 2 H+ + Undecaprenylphosphate  (cytosol_0)
   Genes: CLO1313_RS15125_CDS_1

165. UDPMurAcoyl L Ala D gamma Glu L Lys D Ala D Ala undecaprenyl phosphate phospho N acetylmuramoyl pentapeptide transferase
   Undecaprenylphosphate + UDPMurAc(oyl-L-Ala-D-gamma-Glu-L-Lys-D-Ala-D-Ala) => UMP + MurAc(oyl-L-Ala-D-gamma-Glu-L-Lys-D-Ala-D-Ala)-diphospho- undecaprenol  (cytosol_0)
   Genes: CLO1313_RS06300_CDS_1

166. UDP N acetylmuramoyl L alanyl gamma D glutamyl meso 2 6 diaminopimeloyl D alanyl D alanine undecaprenyl phosphate phospho N acetylmuramoyl pentapeptide transferase
   Undecaprenylphosphate + UDP-N-acetylmuramoyl-L-alanyl-D-glutamyl-6-carboxy-L-lysyl-D-alanyl- D-alanine => UMP + Undecaprenyl-diphospho-N-acetylmuramoyl-L-alanyl-D-glutamyl-meso-2-6-diaminopimeloyl-D-alanyl-D-alanine  (cytosol_0)
   Genes: CLO1313_RS06300_CDS_1

167. CustomReaction
   30 H2O + 30 UDP-glucose + 30 UDP-N-acetyl-D-galactosamine => 30 UDP + 30 H+ + 30 UMP + tcam  (cytosol_0)
   Genes: unknown gene

168. CustomReaction
   Phosphate + Cellohexaose => Glucose-1-phosphate + Cellopentaose  (cytosol_0)
   Genes: CLO1313_RS09440_CDS_1

169. CustomReaction
   Glucose-1-phosphate =>  (cytosol_0)
   Genes: unknown gene

170. CustomReaction
   Phosphate + Cellopentaose => Glucose-1-phosphate + Cellotetraose  (cytosol_0)
   Genes: CLO1313_RS09440_CDS_1

171. CustomReaction
   Phosphate + Cellotetraose => Glucose-1-phosphate + Cellotriose  (cytosol_0)
   Genes: CLO1313_RS09440_CDS_1

172. CustomReaction
   Phosphate + Cellotriose => Glucose-1-phosphate + CELB  (cytosol_0)
   Genes: CLO1313_RS09440_CDS_1

173. CustomReaction
   2 Phosphate + Na+ => H2O + PPi  (cytosol_0)
   Genes: CLO1313_RS04240_CDS_1

174. ATP propanoate adenylyltransferase
   ATP + Propionate <=> PPi + Propionyladenylate  (cytosol_0)
   Genes: CLO1313_RS06035_CDS_1 or CLO1313_RS08515_CDS_1

175. Isocitrate NADP plus oxidoreductase
   NADP + Isocitrate => NADPH + H+ + Oxalosuccinate  (cytosol_0)
   Genes: CLO1313_RS09840_CDS_1

176. oxalosuccinate carboxy lyase 2 oxoglutarate forming
   H+ + Oxalosuccinate => CO2 + 2-Oxoglutarate  (cytosol_0)
   Genes: CLO1313_RS09840_CDS_1

177. 3 sulfino L alanine 2 oxoglutarate aminotransferase
   2-Oxoglutarate + 3-Sulfinoalanine <=> L-Glutamate + 3-Sulfinopyruvate  (cytosol_0)
   Genes: CLO1313_RS07420_CDS_1 or CLO1313_RS09395_CDS_1 or CLO1313_RS01930_CDS_1 or CLO1313_RS08370_CDS_1

178. CustomReaction
   PPi + Sedoheptulose7-phosphate => Phosphate + Sedoheptulose 1,7-bisphosphate  (cytosol_0)
   Genes: CLO1313_RS05090_CDS_1

179. ATP phosphohydrolase
   H2O + ATP => ADP + Phosphate + H+  (cytosol_0)
   Genes: CLO1313_RS09225_CDS_1 or CLO1313_RS02620_CDS_1

180. CustomReaction
   Na+ <=>  (cytosol_0)
   Genes: unknown gene

181. aldehyde dehydrogenase 2 methylbutanol NADP
   NADPH + H+ + 2-Methylbutanal => NADP + 2-methyl-1-butanol  (cytosol_0)
   Genes: CLO1313_RS09095_CDS_1

182. CustomReaction
   2-methyl-1-butanol =>  (cytosol_0)
   Genes: unknown gene

183. 3 Methylbutanol NADP oxidoreductase
   NADH + H+ + 3-Methylbutanal => NAD + Isoamyl alcohol  (cytosol_0)
   Genes: CLO1313_RS09095_CDS_1

184. CustomReaction
   Isoamyl alcohol =>  (cytosol_0)
   Genes: unknown gene

185. CustomReaction
   Tetrahydrofolate =>  (cytosol_0)
   Genes: unknown gene

186. ATP phosphohydrolase
   H2O + ATP => ADP + Phosphate + H+  (cytosol_0)
   Genes: unknown gene

187. CustomReaction
   L-Fucose =>  (cytosol_0)
   Genes: unknown gene

188. ATP phosphohydrolase
   H2O + ATP => ADP + Phosphate + H+  (cytosol_0)
   Genes: unknown gene

189. ATP phosphohydrolase
   H2O + ATP => ADP + Phosphate + H+  (cytosol_0)
   Genes: unknown gene

190. CustomReaction
   Sorbitol =>  (cytosol_0)
   Genes: unknown gene

191. CustomReaction
   D-Fructose =>  (cytosol_0)
   Genes: unknown gene

192. CustomReaction
   Citrate =>  (cytosol_0)
   Genes: unknown gene

193. succinate NAD plus oxidoreductase
   NADH + H+ + Fumarate => NAD + Succinate  (cytosol_0)
   Genes: unknown gene

194. Glucose equivaletn conversion n=3
   3 Glucose equivalents => 2 H2O + Cellotriose  (extracellular space)

195. Glucose equivaletn conversion n=4
   4 Glucose equivalents => 3 H2O + Cellotetraose  (extracellular space)

196. Glucose equivaletn conversion n=5
   5 Glucose equivalents => 4 H2O + Cellopentaose  (extracellular space)

197. Glucose equivaletn conversion n=6
   6 Glucose equivalents => 5 H2O + Cellohexaose  (extracellular space)